1189613.3 (emmamglass/ProbioticsAndWomensHealth): Folate biosynthesis
Organism: Staphylococcus massiliensis CCUG 55927
17 reactions and 16 genes.
The model file names no subsystems; reactions are grouped by the subsystem or pathway that their identifiers have in BiGG, VMH, KEGG or MetaCyc, so a group may be only a fragment of its pathway.
The model names genes by KEGG entries, such as sep:SE0337. These are probably homologs, not this organism's own genes.

1. Gtp 8,9-Hydrolase, EC 3.5.4.16
   H2O + GTP => Formamidopyrimidine nucleoside triphosphate + H+  (cytosol)
   Genes: sep:SE0337 or fmo:C4N19_01830

2. Formamidopyrimidine Nucleoside Triphosphate Amidohydrolase, EC 3.5.4.16
   H2O + Formamidopyrimidine nucleoside triphosphate <=> 2,5-Diaminopyrimidine nucleoside triphosphate + Formate + H+  (cytosol)
   Genes: sep:SE0337 or fmo:C4N19_01830

3. 2,5-Diaminopyrimidine Nucleoside Triphosphate Mutase, EC 3.5.4.16
   2,5-Diaminopyrimidine nucleoside triphosphate <=> 2,5-Diamino-6-(5'-triphosphoryl-3',4'-trihydroxy-2'-oxopentyl)- amino-4-oxopyrimidine  (cytosol)
   Genes: sep:SE0337 or fmo:C4N19_01830

4. 2-Amino-4-Hydroxy-6-(Erythro-1,2,3-Trihydroxypropyl) Dihydropteridine Triphosphate Hydrolase, EC 3.5.4.16
   2,5-Diamino-6-(5'-triphosphoryl-3',4'-trihydroxy-2'-oxopentyl)- amino-4-oxopyrimidine => 7,8-Dihydroneopterin 3'-triphosphate + H2O  (cytosol)
   Genes: sep:SE0337 or fmo:C4N19_01830

5. Dihydroneopterin triphosphate pyrophosphatase, EC 3.6.1.-, 3.6.1.67
   H2O + 7,8-Dihydroneopterin 3'-triphosphate => Dihydroneopterin phosphate + PPi + H+  (cytosol)
   Genes: hdu:HD_0598

6. 2-Amino-4-Hydroxy-6-(Erythro-1,2,3-Trihydroxypropyl) Dihydropteridine Triphosphate Phosphohydrolase (Alkaline Optimum), EC 3.1.3.1
   3 H2O + 7,8-Dihydroneopterin 3'-triphosphate => Dihydroneopterin + 3 Phosphate + 2 H+  (cytosol)
   Genes: ssp:SSP0592 or bac:BamMC406_4384

7. Dihydroneopterin Aldolase, EC 4.1.2.25
   Dihydroneopterin <=> Glycolaldehyde + 6-hydroxymethyl dihydropterin  (cytosol)
   Genes: scar:DWB96_12080

8. 2-amino-4-hydroxy-6-hydroxymethyldihydropteridine diphosphokinase, EC 2.7.6.3
   6-hydroxymethyl dihydropterin + ATP <=> 2-Amino-4-hydroxy-6-hydroxymethyl-7-8-dihydropteridinediphosphate + AMP + 2 H+  (cytosol)
   Genes: sscz:RN70_11480

9. (2-amino-4-hydroxy-7,8-dihydropteridin-6-yl)methyl-diphosphate:4-aminobenzoate 2-amino-4-hydroxydihydropteridine-6-methenyltransferase, EC 2.5.1.15
   ABEE + 2-Amino-4-hydroxy-6-hydroxymethyl-7-8-dihydropteridinediphosphate => Dihydropteroate + PPi  (cytosol)
   Genes: sca:SCA_0165

10. 2-Amino-4-hydroxy-6-hydroxymethyl-7,8-dihydropteridine:4-, EC 2.5.1.15
   ABEE + 6-hydroxymethyl dihydropterin <=> H2O + Dihydropteroate  (cytosol)
   Genes: sca:SCA_0165

11. 7,8-dihydrofolate synthetase, EC 6.3.2.12, 6.3.2.17
   ATP + L-Glutamate + Dihydropteroate => ADP + Phosphate + H+ + Dihydrofolate  (cytosol)
   Genes: scap:AYP1020_0946

12. 2-Amino-4-Hydroxy-6-(Erythro-1,2,3-Trihydroxypropyl) Dihydropteridine Triphosphate Lyase, EC 4.2.3.12
   7,8-Dihydroneopterin 3'-triphosphate <=> Triphosphate + 6-Pyruvoyltetrahydropterin  (cytosol)
   Genes: sff:FOB90_05760 or scap:AYP1020_0079

13. 7,8-Dihydroneopterin 3'-Triphosphate Acetaldehyde-Lyase (6-Carboxy-5,6,7,8-Tetrahydropterin And Triphosphate-Forming), EC 4.1.2.50
   H2O + 7,8-Dihydroneopterin 3'-triphosphate <=> 2-amino-4-oxo-3,4,5,6,7,8-hexahydropteridine-6-carboxylate + H+ + Acetaldehyde + Triphosphate  (cytosol)
   Genes: sff:FOB90_05760 or scap:AYP1020_0079

14. Aminodeoxychorismate Synthase, EC 2.6.1.85
   L-Glutamine + Chorismate <=> ADC + L-Glutamate  (cytosol)
   Genes: slz:B5P37_07960 or sff:FOB90_09770

15. Aminodeoxychorismate Lyase, EC 4.1.3.38
   ADC => Pyruvate + H+ + ABEE  (cytosol)
   Genes: seqo:SE1039_05390

16. Molybdenum Cofactor Biosynthesis Protein 1, EC 4.1.99.18
   H2O + GTP => 8-amino-2,12,12-trihydroxy-4,4a,5a,6,9,10,11,11a,12,12a-decahydro-[1,3,2]dioxaphosphinino[4',5':5,6]pyrano[3,2-g]pteridine 2-oxide + PPi + H+  (cytosol)
   Genes: spet:CEP67_05235

17. 7-carboxy-7-carbaguanine:ammonia ligase (ADP-forming), EC 6.3.4.20
   2-amino-4-oxo-4,7-dihydro-3H-pyrrolo[2,3-d]pyrimidine-5-carboxylate + ATP + NH3 => 7-Cyano-7-deazaguanine + H2O + ADP + Phosphate + H+  (cytosol)
   Genes: slg:SLGD_02122

Genes: sep:SE0337, fmo:C4N19_01830, hdu:HD_0598, sscz:RN70_11480, slz:B5P37_07960, sff:FOB90_09770, sca:SCA_0165, ssp:SSP0592, bac:BamMC406_4384, scar:DWB96_12080, spet:CEP67_05235, scap:AYP1020_0946, slg:SLGD_02122, seqo:SE1039_05390, sff:FOB90_05760, scap:AYP1020_0079